salinosporamide A biosynthesis in an organism or community that the file does not name
Subsystem of Pelethosoma_merdigallinarum_corn_gapFilled_adapted (ParkinsonLab/Chicken_microbiome), a genome-scale metabolic model of an organism or community that the file does not name. It holds 11 reactions and 2 genes.
The model file names no subsystems; reactions are grouped by the subsystem or pathway that their identifiers have in BiGG, VMH, KEGG or MetaCyc, so a group may be only a fragment of its pathway.

- Phosphate + Adenosine <=> Ribose 1-phosphate + Adenine in the cytosol. Adenosine:phosphate alpha-D-ribosyltransferase (EC 2.4.2.1), encoded by k141_257_9770_9075.
- Phosphate + Deoxyadenosine <=> Adenine + deoxyribose-1-phosphate in the cytosol. Deoxyadenosine:orthophosphate ribosyltransferase (EC 2.4.2.1), encoded by k141_257_9770_9075.
- Phosphate + Deoxyguanosine <=> deoxyribose-1-phosphate + Guanine in the cytosol. Deoxyguanosine:orthophosphate ribosyltransferase (EC 2.4.2.2, 2.4.2.4), encoded by k141_257_9770_9075 or k141_383_5959_4775.
- Phosphate + Guanosine <=> Ribose 1-phosphate + Guanine in the cytosol. guanosine:phosphate alpha-D-ribosyltransferase (EC 2.4.2.1), encoded by k141_257_9770_9075.
- Phosphate + Inosine <=> Ribose 1-phosphate + HYXN in the cytosol. inosine:phosphate alpha-D-ribosyltransferase (EC 2.4.2.1), encoded by k141_257_9770_9075.
- Phosphate + Deoxyinosine <=> deoxyribose-1-phosphate + HYXN in the cytosol. Deoxyinosine:orthophosphate ribosyltransferase (EC 2.4.2.2, 2.4.2.4), encoded by k141_257_9770_9075 or k141_383_5959_4775.
- Phosphate + Deoxyuridine <=> Uracil + deoxyribose-1-phosphate in the cytosol. deoxyuridine:orthophosphate 2-deoxy-D-ribosyltransferase (EC 2.4.2.2, 2.4.2.4), encoded by k141_257_9770_9075 or k141_383_5959_4775.
- Phosphate + Nebularine <=> Ribose 1-phosphate + Purine in the cytosol. purine-nucleoside:phosphate ribosyltransferase (EC 2.4.2.1), encoded by k141_257_9770_9075.
- Phosphate + N-Ribosylnicotinamide => H+ + Ribose 1-phosphate + Nicotinamide in the cytosol. N-Ribosylnicotinamide:orthophosphate ribosyltransferase (EC 2.4.2.1), encoded by k141_257_9770_9075.
- Phosphate + Nicotinate D-ribonucleoside => H+ + Ribose 1-phosphate + Niacin in the cytosol. Nicotinate D-ribonucleoside:orthophosphate ribosyltransferase (EC 2.4.2.1), encoded by k141_257_9770_9075.
- Phosphate + Xanthosine => Ribose 1-phosphate + XAN in the cytosol. Xanthosine:orthophosphate ribosyltransferase (EC 2.4.2.1), encoded by k141_257_9770_9075.